Polyketide sugar unit biosynthesis - Rhizobium sp. Pop5
KEGG pathway rhip00523
Organism: Rhizobium sp. Pop5 (Prokaryotes > Bacteria > Alphaproteobacteria > Rhizobium)
The steps and any description are KEGG's general ones. This genome's genes are matched to them by orthology.
Only part of this genome's gene assignments is listed here.
Class: Metabolism > Metabolism of terpenoids and polyketides

dTDP-L-Rha biosynthesis, Glc-1P => dTDP-L-Rha (module M00793, complete in this genome):
1) D-Glucose 1-phosphate => dTDP-glucose. Reaction R02328.
2) dTDP-glucose => dTDP-4-oxo-6-deoxy-D-glucose. dTDP-glucose <=> dTDP-4-oxo-6-deoxy-D-glucose + H2O (R06513, EC 4.2.1.46). Catalysed by dTDP-glucose 4,6-dehydratase: rfbB (NE852_04495).
3) dTDP-4-oxo-6-deoxy-D-glucose => dTDP-4-dehydro-beta-L-rhamnose. Reaction R06514.
4) dTDP-4-dehydro-beta-L-rhamnose => dTDP-L-rhamnose. dTDP-L-rhamnose + NADP+ <=> dTDP-4-dehydro-beta-L-rhamnose + NADPH + H+ (R02777, EC 1.1.1.133). Catalysed by dTDP-4-dehydrorhamnose reductase: rfbD (NE852_04490).

Modules complete in this genome:
* dTDP-L-Rha biosynthesis, Glc-1P => dTDP-L-Rha (M00793)
